Lysine biosynthesis - Corynebacterium pseudotuberculosis 3/99-5
KEGG pathway cpl00300
Organism: Corynebacterium pseudotuberculosis 3/99-5 (Prokaryotes > Bacteria > Actinomycetota > Corynebacterium)
Genes are placed on KEGG's reference pathway by orthology. The organism may not use every step.
Class: Metabolism > Amino acid metabolism

[Lysine biosynthesis, succinyl-DAP pathway, aspartate => lysine (module M00016, complete in this genome)]
(1) L-Aspartate => 4-Phospho-L-aspartate. ATP + L-Aspartate <=> ADP + 4-Phospho-L-aspartate (R00480, EC 2.7.2.4). Catalysed by aspartate kinase: lysC (Cp3995_0172).
(2) 4-Phospho-L-aspartate => L-Aspartate 4-semialdehyde. L-Aspartate 4-semialdehyde + Orthophosphate + NADP+ <=> 4-Phospho-L-aspartate + NADPH + H+ (R02291, EC 1.2.1.11). Catalysed by aspartate-semialdehyde dehydrogenase: asd (Cp3995_0175).
(3) L-Aspartate 4-semialdehyde => (2S,4S)-4-Hydroxy-2,3,4,5-tetrahydrodipicolinate. L-Aspartate 4-semialdehyde + Pyruvate <=> (2S,4S)-4-Hydroxy-2,3,4,5-tetrahydrodipicolinate + H2O (R10147, EC 4.3.3.7). Catalysed by 4-hydroxy-tetrahydrodipicolinate synthase: dapA (Cp3995_1297), dapA1 (Cp3995_1678), nanL (Cp3995_2134).
(4) (2S,4S)-4-Hydroxy-2,3,4,5-tetrahydrodipicolinate => 2,3,4,5-Tetrahydrodipicolinate. 2,3,4,5-Tetrahydrodipicolinate + NAD+ + H2O <=> (2S,4S)-4-Hydroxy-2,3,4,5-tetrahydrodipicolinate + NADH + H+ (R04198, EC 1.17.1.8). Catalysed by 4-hydroxy-tetrahydrodipicolinate reductase: dapB (Cp3995_1300). Alternatively: 2,3,4,5-Tetrahydrodipicolinate + NADP+ + H2O <=> (2S,4S)-4-Hydroxy-2,3,4,5-tetrahydrodipicolinate + NADPH + H+ (R04199, EC 1.17.1.8). Catalysed by 4-hydroxy-tetrahydrodipicolinate reductase: dapB.
(5) 2,3,4,5-Tetrahydrodipicolinate => N-Succinyl-2-L-amino-6-oxoheptanedioate. Succinyl-CoA + 2,3,4,5-Tetrahydrodipicolinate + H2O <=> CoA + N-Succinyl-2-L-amino-6-oxoheptanedioate (R04365, EC 2.3.1.117). Catalysed by 2,3,4,5-tetrahydropyridine-2,6-dicarboxylate N-succinyltransferase: dapD (Cp3995_0788), dapD1 (Cp3995_0790).
(6) N-Succinyl-2-L-amino-6-oxoheptanedioate <=> N-Succinyl-LL-2,6-diaminoheptanedioate. N-Succinyl-LL-2,6-diaminoheptanedioate + 2-Oxoglutarate <=> N-Succinyl-2-L-amino-6-oxoheptanedioate + L-Glutamate (R04475, EC 2.6.1.17). Catalysed by acetylornithine/N-succinyldiaminopimelate aminotransferase: argD (Cp3995_0968), argD (Cp3995_0969); N-succinyldiaminopimelate aminotransferase: Cp3995_0598.
(7) N-Succinyl-LL-2,6-diaminoheptanedioate => LL-2,6-Diaminoheptanedioate. N-Succinyl-LL-2,6-diaminoheptanedioate + H2O <=> Succinate + LL-2,6-Diaminoheptanedioate (R02734, EC 3.5.1.18). Catalysed by succinyl-diaminopimelate desuccinylase: dapE (Cp3995_0791).
(8) LL-2,6-Diaminoheptanedioate <=> meso-2,6-Diaminoheptanedioate (R02735, EC 5.1.1.7). Catalysed by diaminopimelate epimerase: dapF (Cp3995_1273).
(9) meso-2,6-Diaminoheptanedioate => L-Lysine. meso-2,6-Diaminoheptanedioate <=> L-Lysine + CO2 (R00451, EC 4.1.1.20). Catalysed by diaminopimelate decarboxylase: lysA (Cp3995_0631), lysA (Cp3995_0845).

[Further reactions]
- meso-2,6-Diaminoheptanedioate => UDP-N-acetylmuramoyl-L-alanyl-gamma-D-glutamyl-meso-2,6-diaminopimelate. ATP + UDP-N-acetylmuramoyl-L-alanyl-D-glutamate + meso-2,6-Diaminoheptanedioate <=> ADP + Orthophosphate + UDP-N-acetylmuramoyl-L-alanyl-gamma-D-glutamyl-meso-2,6-diaminopimelate (R02788, EC 6.3.2.13). Catalysed by UDP-N-acetylmuramoyl-L-alanyl-D-glutamate--2,6-diaminopimelate ligase: murE (Cp3995_1437).
- UDP-N-acetylmuramoyl-L-alanyl-gamma-D-glutamyl-meso-2,6-diaminopimelate => UDP-N-acetylmuramoyl-L-alanyl-D-glutamyl-6-carboxy-L-lysyl-D-alanyl-D-alanine. ATP + UDP-N-acetylmuramoyl-L-alanyl-gamma-D-glutamyl-meso-2,6-diaminopimelate + D-Alanyl-D-alanine <=> ADP + Orthophosphate + UDP-N-acetylmuramoyl-L-alanyl-D-glutamyl-6-carboxy-L-lysyl-D-alanyl-D-alanine (R04617, EC 6.3.2.10). Catalysed by UDP-N-acetylmuramoyl-tripeptide--D-alanyl-D-alanine ligase: murF (Cp3995_1436).
- L-Homoserine <=> L-Aspartate 4-semialdehyde. L-Homoserine + NAD+ <=> L-Aspartate 4-semialdehyde + NADH + H+ (R01773, EC 1.1.1.3). Catalysed by homoserine dehydrogenase: thrA (Cp3995_0846).
- L-Homoserine <=> L-Aspartate 4-semialdehyde. L-Homoserine + NADP+ <=> L-Aspartate 4-semialdehyde + NADPH + H+ (R01775, EC 1.1.1.3). Catalysed by homoserine dehydrogenase: thrA.

[Modules complete in this genome]
- Lysine biosynthesis, succinyl-DAP pathway, aspartate => lysine (M00016)
